Metabolic pathways - Candidatus Andeanibacterium colombiense (part 2 of 7)
KEGG pathway acob01100
Organism: Candidatus Andeanibacterium colombiense (Prokaryotes > Bacteria > Alphaproteobacteria > Andeanibacterium)
Genes are placed on KEGG's reference pathway by orthology. The organism may not use every step.

[Gluconeogenesis, oxaloacetate => fructose-6P (module M00003, complete in this genome)]
Step 1: Oxaloacetate <=> Phosphoenolpyruvate. ATP + Oxaloacetate <=> ADP + Phosphoenolpyruvate + CO2 (R00341, EC 4.1.1.49). Catalysed by phosphoenolpyruvate carboxykinase (ATP): P0Y56_04975.
Step 2: Phosphoenolpyruvate <=> 2-Phospho-D-glycerate. 2-Phospho-D-glycerate <=> Phosphoenolpyruvate + H2O (R00658, EC 4.2.1.11). Catalysed by enolase 1/2/3: eno (P0Y56_02070).
Step 3: 2-Phospho-D-glycerate <=> 3-Phospho-D-glycerate (R01518, EC 5.4.2.11). Catalysed by 2,3-bisphosphoglycerate-dependent phosphoglycerate mutase: gpmA (P0Y56_11065).
Step 4: 3-Phospho-D-glycerate <=> 3-Phospho-D-glyceroyl phosphate. ATP + 3-Phospho-D-glycerate <=> ADP + 3-Phospho-D-glyceroyl phosphate (R01512, EC 2.7.2.3). Catalysed by phosphoglycerate kinase: P0Y56_02515.
Step 5: 3-Phospho-D-glyceroyl phosphate <=> D-Glyceraldehyde 3-phosphate. D-Glyceraldehyde 3-phosphate + Orthophosphate + NAD+ <=> 3-Phospho-D-glyceroyl phosphate + NADH + H+ (R01061, EC 1.2.1.12). Catalysed by glyceraldehyde 3-phosphate dehydrogenase (phosphorylating): gap (P0Y56_02520).
Step 6: D-Glyceraldehyde 3-phosphate <=> Glycerone phosphate (R01015, EC 5.3.1.1). Catalysed by triosephosphate isomerase (TIM): tpiA (P0Y56_01345).
Step 7: Glycerone phosphate + D-Glyceraldehyde 3-phosphate <=> D-Fructose 1,6-bisphosphate. D-Fructose 1,6-bisphosphate <=> Glycerone phosphate + D-Glyceraldehyde 3-phosphate (R01068, EC 4.1.2.13). Catalysed by fructose-bisphosphate aldolase, class I: P0Y56_02510; fructose-bisphosphate aldolase, class II: P0Y56_05540.
Step 8: D-Fructose 1,6-bisphosphate <=> D-Fructose 6-phosphate. D-Fructose 1,6-bisphosphate + H2O <=> D-Fructose 6-phosphate + Orthophosphate (R00762, EC 3.1.3.11). Catalysed by fructose-1,6-bisphosphatase II / sedoheptulose-1,7-bisphosphatase: glpX (P0Y56_11520).

[Shikimate pathway, phosphoenolpyruvate + erythrose-4P => chorismate (module M00022, complete in this genome)]
Step 1: Phosphoenolpyruvate + D-Erythrose 4-phosphate <=> 2-Dehydro-3-deoxy-D-arabino-heptonate 7-phosphate. Phosphoenolpyruvate + D-Erythrose 4-phosphate + H2O <=> 2-Dehydro-3-deoxy-D-arabino-heptonate 7-phosphate + Orthophosphate (R01826, EC 2.5.1.54). Catalysed by 3-deoxy-7-phosphoheptulonate synthase: P0Y56_04080.
Step 2: 2-Dehydro-3-deoxy-D-arabino-heptonate 7-phosphate <=> 3-Dehydroquinate. 2-Dehydro-3-deoxy-D-arabino-heptonate 7-phosphate <=> 3-Dehydroquinate + Orthophosphate (R03083, EC 4.2.3.4). Catalysed by 3-dehydroquinate synthase: aroB (P0Y56_00640).
Step 3: 3-Dehydroquinate <=> 3-Dehydroshikimate. 3-Dehydroquinate <=> 3-Dehydroshikimate + H2O (R03084, EC 4.2.1.10). Catalysed by 3-dehydroquinate dehydratase II: aroQ (P0Y56_17150).
Step 4: 3-Dehydroshikimate <=> Shikimate. Shikimate + NADP+ <=> 3-Dehydroshikimate + NADPH + H+ (R02413, EC 1.1.1.25). Catalysed by shikimate dehydrogenase: P0Y56_10620.
Step 5: Shikimate <=> Shikimate 3-phosphate. ATP + Shikimate <=> ADP + Shikimate 3-phosphate (R02412, EC 2.7.1.71). Catalysed by shikimate kinase: P0Y56_00645.
Step 6: Shikimate 3-phosphate <=> 5-O-(1-Carboxyvinyl)-3-phosphoshikimate. Phosphoenolpyruvate + Shikimate 3-phosphate <=> Orthophosphate + 5-O-(1-Carboxyvinyl)-3-phosphoshikimate (R03460, EC 2.5.1.19). Catalysed by 3-phosphoshikimate 1-carboxyvinyltransferase: aroA (P0Y56_03110).
Step 7: 5-O-(1-Carboxyvinyl)-3-phosphoshikimate <=> Chorismate. 5-O-(1-Carboxyvinyl)-3-phosphoshikimate <=> Chorismate + Orthophosphate (R01714, EC 4.2.3.5). Catalysed by chorismate synthase: aroC (P0Y56_08130).

[UDP-MurNAc biosynthesis, Fru-6P => UDP-MurNAc (module M00995, complete in this genome)]
Step 1: D-Fructose 6-phosphate <=> D-Glucosamine 6-phosphate. L-Glutamine + D-Fructose 6-phosphate <=> L-Glutamate + D-Glucosamine 6-phosphate (R00768, EC 2.6.1.16). Catalysed by glutamine---fructose-6-phosphate transaminase (isomerizing): glmS (P0Y56_16805).
Step 2: D-Glucosamine 6-phosphate <=> alpha-D-Glucosamine 1-phosphate. alpha-D-Glucosamine 1-phosphate <=> D-Glucosamine 6-phosphate (R02060, EC 5.4.2.10). Catalysed by phosphoglucosamine mutase: glmM (P0Y56_07950).
Step 3: alpha-D-Glucosamine 1-phosphate <=> N-Acetyl-alpha-D-glucosamine 1-phosphate. Acetyl-CoA + alpha-D-Glucosamine 1-phosphate <=> CoA + N-Acetyl-alpha-D-glucosamine 1-phosphate (R05332, EC 2.3.1.157). Catalysed by bifunctional UDP-N-acetylglucosamine pyrophosphorylase / glucosamine-1-phosphate N-acetyltransferase: glmU (P0Y56_16785).
Step 4: N-Acetyl-alpha-D-glucosamine 1-phosphate <=> UDP-N-acetyl-alpha-D-glucosamine. UTP + N-Acetyl-alpha-D-glucosamine 1-phosphate <=> Diphosphate + UDP-N-acetyl-alpha-D-glucosamine (R00416, EC 2.7.7.23). Catalysed by bifunctional UDP-N-acetylglucosamine pyrophosphorylase / glucosamine-1-phosphate N-acetyltransferase: glmU.
Step 5: UDP-N-acetyl-alpha-D-glucosamine <=> UDP-N-acetyl-3-(1-carboxyvinyl)-D-glucosamine. Phosphoenolpyruvate + UDP-N-acetyl-alpha-D-glucosamine <=> UDP-N-acetyl-3-(1-carboxyvinyl)-D-glucosamine + Orthophosphate (R00660, EC 2.5.1.7). Catalysed by UDP-N-acetylglucosamine 1-carboxyvinyltransferase: murA (P0Y56_09880).
Step 6: UDP-N-acetyl-3-(1-carboxyvinyl)-D-glucosamine <=> UDP-N-acetylmuramate. UDP-N-acetylmuramate + NAD+ <=> UDP-N-acetyl-3-(1-carboxyvinyl)-D-glucosamine + NADH + H+ (R03191, EC 1.3.1.98). Catalysed by UDP-N-acetylmuramate dehydrogenase: murB (P0Y56_06960). Alternatively: UDP-N-acetylmuramate + NADP+ <=> UDP-N-acetyl-3-(1-carboxyvinyl)-D-glucosamine + NADPH + H+ (R03192, EC 1.3.1.98). Catalysed by UDP-N-acetylmuramate dehydrogenase: murB.

[Tryptophan biosynthesis, chorismate => tryptophan (module M00023, complete in this genome)]
Step 1: Chorismate <=> Anthranilate. Chorismate + Ammonia <=> Anthranilate + Pyruvate + H2O (R00985, EC 4.1.3.27). Catalysed by anthranilate synthase component I: trpE (P0Y56_01335); anthranilate synthase component II: P0Y56_01325. Alternatively: Chorismate + L-Glutamine <=> Anthranilate + Pyruvate + L-Glutamate (R00986, EC 4.1.3.27). Catalysed by anthranilate synthase component I: trpE; anthranilate synthase component II: P0Y56_01325.
Step 2: Anthranilate <=> N-(5-Phospho-D-ribosyl)anthranilate. N-(5-Phospho-D-ribosyl)anthranilate + Diphosphate <=> Anthranilate + 5-Phospho-alpha-D-ribose 1-diphosphate (R01073, EC 2.4.2.18). Catalysed by anthranilate phosphoribosyltransferase: trpD (P0Y56_01320).
Step 3: N-(5-Phospho-D-ribosyl)anthranilate <=> 1-(2-Carboxyphenylamino)-1-deoxy-D-ribulose 5-phosphate (R03509, EC 5.3.1.24). Catalysed by phosphoribosylanthranilate isomerase: P0Y56_03225.
Step 4: 1-(2-Carboxyphenylamino)-1-deoxy-D-ribulose 5-phosphate <=> Indoleglycerol phosphate. 1-(2-Carboxyphenylamino)-1-deoxy-D-ribulose 5-phosphate <=> Indoleglycerol phosphate + CO2 + H2O (R03508, EC 4.1.1.48). Catalysed by indole-3-glycerol phosphate synthase: trpC (P0Y56_01315).
Step 5: Indoleglycerol phosphate <=> L-Tryptophan. L-Serine + Indoleglycerol phosphate <=> L-Tryptophan + D-Glyceraldehyde 3-phosphate + H2O (R02722, EC 4.2.1.20). Catalysed by tryptophan synthase alpha chain: trpA (P0Y56_03240); tryptophan synthase beta chain: trpB (P0Y56_03235).

[Threonine biosynthesis, aspartate => homoserine => threonine (module M00018, complete in this genome)]
Step 1: L-Aspartate <=> 4-Phospho-L-aspartate. Reaction R00480 (P0Y56_11915), as in step 1 of module M00016.
Step 2: 4-Phospho-L-aspartate <=> L-Aspartate 4-semialdehyde. Reaction R02291 (P0Y56_03055, P0Y56_10295), as in step 2 of module M00016.
Step 3: L-Aspartate 4-semialdehyde <=> L-Homoserine. L-Homoserine + NAD+ <=> L-Aspartate 4-semialdehyde + NADH + H+ (R01773, EC 1.1.1.3). Catalysed by homoserine dehydrogenase: P0Y56_11530. Alternatively: L-Homoserine + NADP+ <=> L-Aspartate 4-semialdehyde + NADPH + H+ (R01775, EC 1.1.1.3). Catalysed by homoserine dehydrogenase: P0Y56_11530.
Step 4: L-Homoserine <=> O-Phospho-L-homoserine. ATP + L-Homoserine <=> ADP + O-Phospho-L-homoserine (R01771, EC 2.7.1.39). Catalysed by homoserine kinase type II: thrB (P0Y56_07215).
Step 5: O-Phospho-L-homoserine <=> L-Threonine. O-Phospho-L-homoserine + H2O <=> L-Threonine + Orthophosphate (R01466, EC 4.2.3.1). Catalysed by threonine synthase: thrC (P0Y56_04460).

[Lycopene biosynthesis, geranylgeranyl-PP => lycopene (module M00097, complete in this genome)]
Step 1: Geranylgeranyl diphosphate <=> Prephytoene diphosphate. 2 Geranylgeranyl diphosphate <=> Diphosphate + Prephytoene diphosphate (R02065, EC 2.5.1.32). Catalysed by 15-cis-phytoene synthase: P0Y56_06715.
Step 2: Prephytoene diphosphate <=> 15-cis-Phytoene. Prephytoene diphosphate <=> Diphosphate + 15-cis-Phytoene (R04218, EC 2.5.1.32). Catalysed by 15-cis-phytoene synthase: P0Y56_06715.
Step 3: 15-cis-Phytoene <=> 15,9'-dicis-Phytofluene. Reaction R09653. No gene is listed for this step.
Step 4: 15,9'-dicis-Phytofluene <=> 9,15,9'-tricis-zeta-Carotene. Reaction R09654. No gene is listed for this step.
Step 5: 9,15,9'-tricis-zeta-Carotene <=> 9,9'-dicis-zeta-Carotene. Reaction R09655. No gene is listed for this step.
Step 6: 9,9'-dicis-zeta-Carotene <=> 7,9,9'-tricis-Neurosporene. Reaction R09656. No gene is listed for this step.
Step 7: 7,9,9'-tricis-Neurosporene <=> 7,9,7',9'-tetracis-Lycopene. Reaction R09658. No gene is listed for this step.
Step 8: 7,9,7',9'-tetracis-Lycopene <=> Lycopene. Reaction R07512. No gene is listed for this step.
Step 9: From the product of step 2: 15-cis-Phytoene <=> all-trans-Phytofluene. 15-cis-Phytoene + Acceptor <=> all-trans-Phytofluene + Reduced acceptor (R09692, EC 1.3.99.28, 1.3.99.29, 1.3.99.31). Catalysed by phytoene desaturase: P0Y56_06700.
Step 10: all-trans-Phytofluene <=> all-trans-zeta-Carotene. all-trans-Phytofluene + Acceptor <=> all-trans-zeta-Carotene + Reduced acceptor (R04787, EC 1.3.99.28, 1.3.99.29, 1.3.99.31). Catalysed by phytoene desaturase: P0Y56_06700.
Step 11: all-trans-zeta-Carotene <=> all-trans-Neurosporene. all-trans-zeta-Carotene + Reduced acceptor + Oxygen <=> all-trans-Neurosporene + 2 H2O + Acceptor (R04798, EC 1.3.99.26, 1.3.99.28, 1.3.99.31). Catalysed by phytoene desaturase: P0Y56_06700.
Step 12: all-trans-Neurosporene <=> Lycopene. all-trans-Neurosporene + Reduced acceptor + Oxygen <=> Lycopene + Acceptor + 2 H2O (R04800, EC 1.3.99.26, 1.3.99.31). Catalysed by phytoene desaturase: P0Y56_06700.

[Pyrimidine deoxyribonucleotide biosynthesis, UDP => dTTP (module M00938, complete in this genome)]
Step 1: UDP <=> dUDP. Reaction R02018 (P0Y56_09540, P0Y56_09575), as in step 7 of module M00053.
Step 2: dUDP <=> dUTP. Reaction R02331 (ndk), as in step 8 of module M00053.
Step 3: dUTP <=> dUMP. dUTP + H2O <=> dUMP + Diphosphate (R02100, EC 3.6.1.23). Catalysed by dUTP diphosphatase: dut (P0Y56_08195).
Step 4: dUMP <=> dTMP. dUMP + 5,10-Methylenetetrahydrofolate <=> Dihydrofolate + dTMP (R02101, EC 2.1.1.45). Catalysed by thymidylate synthase: thyA (P0Y56_02560).
Step 5: dTMP <=> dTDP. ATP + dTMP <=> ADP + dTDP (R02094, EC 2.7.4.9). Catalysed by dTMP kinase: tmk (P0Y56_01575).
Step 6: dTDP <=> dTTP. ATP + dTDP <=> ADP + dTTP (R02093, EC 2.7.4.6). Catalysed by nucleoside-diphosphate kinase: ndk.

[Adenine ribonucleotide degradation, AMP => Urate (module M00958, complete in this genome)]
Step 1: AMP <=> IMP. Reaction R00181. No gene is listed for this step.
Step 2: IMP <=> Inosine. IMP + H2O <=> Inosine + Orthophosphate (R01126, EC 3.1.3.5). Catalysed by 5'-nucleotidase: P0Y56_09310; 5'/3'-nucleotidase: surE (P0Y56_13655).
Step 3: From the substrate of step 1: AMP <=> Adenosine. AMP + H2O <=> Adenosine + Orthophosphate (R00183, EC 3.1.3.5). Catalysed by 5'-nucleotidase: P0Y56_09310; 5'/3'-nucleotidase: surE.
Step 4: Adenosine <=> Inosine. Adenosine + H2O <=> Inosine + Ammonia (R01560, EC 3.5.4.4). Catalysed by purine-nucleoside/S-methyl-5'-thioadenosine phosphorylase / adenosine deaminase: pgeF (P0Y56_11105).
Step 5: Inosine <=> Hypoxanthine. Inosine + Orthophosphate <=> Hypoxanthine + alpha-D-Ribose 1-phosphate (R01863, EC 2.4.2.1). Catalysed by purine-nucleoside/S-methyl-5'-thioadenosine phosphorylase / adenosine deaminase: pgeF.
Step 6: Hypoxanthine <=> Xanthine. Hypoxanthine + NAD+ + H2O <=> Xanthine + NADH + H+ (R01768, EC 1.17.1.4). Catalysed by xanthine dehydrogenase YagR molybdenum-binding subunit: P0Y56_02860; xanthine dehydrogenase YagS FAD-binding subunit: P0Y56_02855; xanthine dehydrogenase YagT iron-sulfur-binding subunit: paoA (P0Y56_02850).
Step 7: Xanthine <=> Urate. Xanthine + NAD+ + H2O <=> Urate + NADH + H+ (R02103, EC 1.17.1.4). Catalysed by xanthine dehydrogenase YagR molybdenum-binding subunit: P0Y56_02860; xanthine dehydrogenase YagS FAD-binding subunit: P0Y56_02855; xanthine dehydrogenase YagT iron-sulfur-binding subunit: paoA.

[Ornithine biosynthesis, glutamate => ornithine (module M00028, complete in this genome)]
Step 1: L-Glutamate <=> N-Acetyl-L-glutamate. Acetyl-CoA + L-Glutamate <=> CoA + N-Acetyl-L-glutamate (R00259, EC 2.3.1.1). Catalysed by glutamate N-acetyltransferase / amino-acid N-acetyltransferase: argJ (P0Y56_00760).
Step 2: N-Acetyl-L-glutamate <=> N-Acetyl-L-glutamate 5-phosphate. ATP + N-Acetyl-L-glutamate <=> ADP + N-Acetyl-L-glutamate 5-phosphate (R02649, EC 2.7.2.8). Catalysed by acetylglutamate kinase: argB (P0Y56_09195).
Step 3: N-Acetyl-L-glutamate 5-phosphate <=> N-Acetyl-L-glutamate 5-semialdehyde. N-Acetyl-L-glutamate 5-semialdehyde + Orthophosphate + NADP+ <=> N-Acetyl-L-glutamate 5-phosphate + NADPH + H+ (R03443, EC 1.2.1.38). Catalysed by N-acetyl-gamma-glutamyl-phosphate reductase: argC (P0Y56_07110).
Step 4: N-Acetyl-L-glutamate 5-semialdehyde <=> N-Acetylornithine. N-Acetylornithine + 2-Oxoglutarate <=> N-Acetyl-L-glutamate 5-semialdehyde + L-Glutamate (R02283, EC 2.6.1.11). Catalysed by acetylornithine/N-succinyldiaminopimelate aminotransferase: P0Y56_11400.
Step 5: N-Acetylornithine <=> L-Ornithine. N-Acetylornithine + L-Glutamate <=> L-Ornithine + N-Acetyl-L-glutamate (R02282, EC 2.3.1.35). Catalysed by glutamate N-acetyltransferase / amino-acid N-acetyltransferase: argJ.

[Guanine ribonucleotide biosynthesis, IMP => GDP,GTP (module M00050, complete in this genome)]
Step 1: IMP <=> Xanthosine 5'-phosphate. IMP + NAD+ + H2O <=> Xanthosine 5'-phosphate + NADH + H+ (R01130, EC 1.1.1.205). Catalysed by IMP dehydrogenase: guaB (P0Y56_02635).
Step 2: Xanthosine 5'-phosphate <=> GMP. ATP + Xanthosine 5'-phosphate + Ammonia <=> AMP + Diphosphate + GMP (R01230, EC 6.3.5.2). Catalysed by GMP synthase (glutamine-hydrolysing): P0Y56_05765, guaA (P0Y56_09330). Alternatively: ATP + Xanthosine 5'-phosphate + L-Glutamine + H2O <=> AMP + Diphosphate + GMP + L-Glutamate (R01231, EC 6.3.5.2). Catalysed by GMP synthase (glutamine-hydrolysing): P0Y56_05765, guaA.
Step 3: GMP <=> GDP. ATP + GMP <=> ADP + GDP (R00332, EC 2.7.4.8). Catalysed by guanylate kinase: gmk (P0Y56_06425).
Step 4: GDP <=> GTP. ATP + GDP <=> ADP + GTP (R00330, EC 2.7.4.6). Catalysed by nucleoside-diphosphate kinase: ndk.

[Pyrimidine ribonucleotide biosynthesis, UMP => UDP/UTP,CDP/CTP (module M00052, complete in this genome)]
Step 1: UMP <=> UDP. ATP + UMP <=> ADP + UDP (R00158, EC 2.7.4.22). Catalysed by uridylate kinase: pyrH (P0Y56_00160).
Step 2: UDP <=> UTP. ATP + UDP <=> ADP + UTP (R00156, EC 2.7.4.6). Catalysed by nucleoside-diphosphate kinase: ndk.
Step 3: UTP <=> CTP. ATP + UTP + Ammonia <=> ADP + Orthophosphate + CTP (R00571, EC 6.3.4.2). Catalysed by CTP synthase: P0Y56_01355. Alternatively: ATP + UTP + L-Glutamine + H2O <=> ADP + Orthophosphate + CTP + L-Glutamate (R00573, EC 6.3.4.2). Catalysed by CTP synthase: P0Y56_01355.
Step 4: CTP <=> CDP. ATP + CDP <=> ADP + CTP (R00570, EC 2.7.4.6). Catalysed by nucleoside-diphosphate kinase: ndk.

[Histidine degradation, histidine => N-formiminoglutamate => glutamate (module M00045, complete in this genome)]
Step 1: L-Histidine <=> Urocanate. L-Histidine <=> Urocanate + Ammonia (R01168, EC 4.3.1.3). Catalysed by histidine ammonia-lyase: hutH (P0Y56_15300).
Step 2: Urocanate <=> 4-Imidazolone-5-propanoate. 4-Imidazolone-5-propanoate <=> Urocanate + H2O (R02914, EC 4.2.1.49). Catalysed by urocanate hydratase: P0Y56_15290.
Step 3: 4-Imidazolone-5-propanoate <=> N-Formimino-L-glutamate. 4-Imidazolone-5-propanoate + H2O <=> N-Formimino-L-glutamate (R02288, EC 3.5.2.7). Catalysed by imidazolonepropionase: hutI (P0Y56_15305).
Step 4: N-Formimino-L-glutamate <=> N-Formyl-L-glutamate. N-Formimino-L-glutamate + H2O <=> N-Formyl-L-glutamate + Ammonia (R02286, EC 3.5.3.13). Catalysed by formimidoylglutamate deiminase: P0Y56_15310.
Step 5: N-Formyl-L-glutamate <=> L-Glutamate. N-Formyl-L-glutamate + H2O <=> Formate + L-Glutamate (R00525, EC 3.5.1.68). Catalysed by N-formylglutamate deformylase: hutG (P0Y56_15295).

[NAD biosynthesis, aspartate => quinolinate => NAD (module M00115, complete in this genome)]
Step 1: L-Aspartate <=> Iminoaspartate. L-Aspartate + Oxygen <=> Iminoaspartate + Hydrogen peroxide (R00481, EC 1.4.3.16). Catalysed by L-aspartate oxidase: nadB (P0Y56_09525).
Step 2: Iminoaspartate <=> Quinolinate. Quinolinate + 2 H2O + Orthophosphate <=> Iminoaspartate + Glycerone phosphate (R04292, EC 2.5.1.72). Catalysed by quinolinate synthase: nadA (P0Y56_07530).
Step 3: Quinolinate <=> Nicotinate D-ribonucleotide. Nicotinate D-ribonucleotide + Diphosphate + CO2 <=> Quinolinate + 5-Phospho-alpha-D-ribose 1-diphosphate (R03348, EC 2.4.2.19). Catalysed by nicotinate-nucleotide pyrophosphorylase (carboxylating): nadC (P0Y56_10350).
Step 4: Nicotinate D-ribonucleotide <=> Deamino-NAD+. ATP + Nicotinate D-ribonucleotide <=> Diphosphate + Deamino-NAD+ (R03005, EC 2.7.7.18). Catalysed by nicotinate-nucleotide adenylyltransferase: P0Y56_10865.
Step 5: Deamino-NAD+ <=> NAD+. ATP + Deamino-NAD+ + Ammonia <=> AMP + Diphosphate + NAD+ (R00189, EC 6.3.1.5). Catalysed by NAD+ synthase: P0Y56_11825.

[Pentose phosphate pathway, non-oxidative phase, fructose-6P => ribose-5P (module M00007, complete in this genome)]
Step 1: D-Fructose 6-phosphate + D-Glyceraldehyde 3-phosphate <=> D-Erythrose 4-phosphate + D-Xylulose 5-phosphate (R01067, EC 2.2.1.1). Catalysed by transketolase: tkt (P0Y56_02525).
Step 2: D-Erythrose 4-phosphate + D-Fructose 6-phosphate <=> Sedoheptulose 7-phosphate + D-Glyceraldehyde 3-phosphate. Sedoheptulose 7-phosphate + D-Glyceraldehyde 3-phosphate <=> D-Erythrose 4-phosphate + D-Fructose 6-phosphate (R08575, EC 2.2.1.2). Catalysed by transaldolase: P0Y56_05430.
Step 3: Sedoheptulose 7-phosphate + D-Glyceraldehyde 3-phosphate <=> D-Ribose 5-phosphate + D-Xylulose 5-phosphate (R01641, EC 2.2.1.1). Catalysed by transketolase: tkt.
Step 4: D-Xylulose 5-phosphate <=> D-Ribulose 5-phosphate. D-Ribulose 5-phosphate <=> D-Xylulose 5-phosphate (R01529, EC 5.1.3.1). Catalysed by ribulose-phosphate 3-epimerase: rpe (P0Y56_10255).
Step 5: D-Ribulose 5-phosphate <=> D-Ribose 5-phosphate. D-Ribose 5-phosphate <=> D-Ribulose 5-phosphate (R01056, EC 5.3.1.6). Catalysed by ribose 5-phosphate isomerase B: rpiB (P0Y56_02165).

[Coenzyme A biosynthesis, pantothenate => CoA (module M00120, complete in this genome)]
Step 1: Pantothenate <=> D-4'-Phosphopantothenate. ATP + Pantothenate <=> ADP + D-4'-Phosphopantothenate (R03018, EC 2.7.1.33). Catalysed by type III pantothenate kinase: P0Y56_01240.
Step 2: D-4'-Phosphopantothenate <=> (R)-4'-Phosphopantothenoyl-L-cysteine. CTP + D-4'-Phosphopantothenate + L-Cysteine <=> CMP + Diphosphate + (R)-4'-Phosphopantothenoyl-L-cysteine (R04231, EC 6.3.2.5). Catalysed by phosphopantothenoylcysteine decarboxylase / phosphopantothenate---cysteine ligase: P0Y56_08200.
Step 3: (R)-4'-Phosphopantothenoyl-L-cysteine <=> Pantetheine 4'-phosphate. (R)-4'-Phosphopantothenoyl-L-cysteine <=> Pantetheine 4'-phosphate + CO2 (R03269, EC 4.1.1.36). Catalysed by phosphopantothenoylcysteine decarboxylase / phosphopantothenate---cysteine ligase: P0Y56_08200.
Step 4: Pantetheine 4'-phosphate <=> Dephospho-CoA. ATP + Pantetheine 4'-phosphate <=> Diphosphate + Dephospho-CoA (R03035, EC 2.7.7.3). Catalysed by pantetheine-phosphate adenylyltransferase: coaD (P0Y56_02235).
Step 5: Dephospho-CoA <=> CoA. ATP + Dephospho-CoA <=> ADP + CoA (R00130, EC 2.7.1.24). Catalysed by dephospho-CoA kinase: coaE (P0Y56_10615).

[Molybdenum cofactor biosynthesis, GTP => molybdenum cofactor (module M00880, complete in this genome)]
Step 1: GTP <=> (8S)-3',8-Cyclo-7,8-dihydroguanosine 5'-triphosphate. GTP + S-Adenosyl-L-methionine + Reduced acceptor <=> (8S)-3',8-Cyclo-7,8-dihydroguanosine 5'-triphosphate + 5'-Deoxyadenosine + L-Methionine + Acceptor (R09394, EC 4.1.99.22). Catalysed by GTP 3',8-cyclase: moaA (P0Y56_04440).
Step 2: (8S)-3',8-Cyclo-7,8-dihydroguanosine 5'-triphosphate <=> Precursor Z. (8S)-3',8-Cyclo-7,8-dihydroguanosine 5'-triphosphate + H2O <=> Precursor Z + Diphosphate (R11372, EC 4.6.1.17). Catalysed by cyclic pyranopterin monophosphate synthase: moaC (P0Y56_01310).
Step 3: Precursor Z <=> Molybdopterin. Precursor Z + 2 Thiocarboxy-[sulfur-carrier protein] <=> Molybdopterin + 2 Sulfur-carrier protein (R09395, EC 2.8.1.12). Catalysed by molybdopterin synthase catalytic subunit: P0Y56_04430.
Step 4: Molybdopterin <=> Adenylated molybdopterin. ATP + Molybdopterin <=> Diphosphate + Adenylated molybdopterin (R09726, EC 2.7.7.75). Catalysed by molybdopterin adenylyltransferase: moaB (P0Y56_00900).
Step 5: Adenylated molybdopterin <=> Molybdoenzyme molybdenum cofactor. Adenylated molybdopterin + Molybdate <=> Molybdoenzyme molybdenum cofactor + AMP + H2O (R09735, EC 2.10.1.1). Catalysed by molybdopterin molybdotransferase: P0Y56_01305.

[Adenine ribonucleotide biosynthesis, IMP => ADP,ATP (module M00049, complete in this genome)]
Step 1: IMP <=> N6-(1,2-Dicarboxyethyl)-AMP. GTP + IMP + L-Aspartate <=> GDP + Orthophosphate + N6-(1,2-Dicarboxyethyl)-AMP (R01135, EC 6.3.4.4). Catalysed by adenylosuccinate synthase: P0Y56_16945.
Step 2: N6-(1,2-Dicarboxyethyl)-AMP <=> AMP. N6-(1,2-Dicarboxyethyl)-AMP <=> Fumarate + AMP (R01083, EC 4.3.2.2). Catalysed by adenylosuccinate lyase: purB.
Step 3: AMP <=> ADP. ATP + AMP <=> 2 ADP (R00127, EC 2.7.4.3). Catalysed by adenylate kinase: P0Y56_03740.
Step 4: ADP <=> ATP. ATP + NDP <=> ADP + Nucleoside triphosphate (R00331, EC 2.7.4.6). Catalysed by nucleoside-diphosphate kinase: ndk.

[C1-unit interconversion, prokaryotes (module M00140, complete in this genome)]
Step 1: Tetrahydrofolate <=> 5,10-Methylenetetrahydrofolate. 5,10-Methylenetetrahydrofolate + Glycine + H2O <=> Tetrahydrofolate + L-Serine (R00945, EC 2.1.2.1). Catalysed by glycine hydroxymethyltransferase: P0Y56_02170.
Step 2: 5,10-Methylenetetrahydrofolate <=> 5,10-Methenyltetrahydrofolate. 5,10-Methylenetetrahydrofolate + NADP+ <=> 5,10-Methenyltetrahydrofolate + NADPH (R01220, EC 1.5.1.5). Catalysed by methylenetetrahydrofolate dehydrogenase (NADP+) / methenyltetrahydrofolate cyclohydrolase: folD (P0Y56_09180), folD (P0Y56_12845).
Step 3: 5,10-Methenyltetrahydrofolate <=> 10-Formyltetrahydrofolate. 5,10-Methenyltetrahydrofolate + H2O <=> 10-Formyltetrahydrofolate + H+ (R01655, EC 3.5.4.9). Catalysed by methylenetetrahydrofolate dehydrogenase (NADP+) / methenyltetrahydrofolate cyclohydrolase: folD.
Step 4: 10-Formyltetrahydrofolate <=> Tetrahydrofolate. Tetrahydrofolate + Formate + ATP <=> ADP + Orthophosphate + 10-Formyltetrahydrofolate (R00943, EC 6.3.4.3). Catalysed by formate--tetrahydrofolate ligase: P0Y56_05030.

[Entner-Doudoroff pathway, glucose-6P => glyceraldehyde-3P + pyruvate (module M00008, complete in this genome)]
Step 1: beta-D-Glucose 6-phosphate <=> D-Glucono-1,5-lactone 6-phosphate. beta-D-Glucose 6-phosphate + NADP+ <=> D-Glucono-1,5-lactone 6-phosphate + NADPH + H+ (R02736, EC 1.1.1.363, 1.1.1.49). Catalysed by glucose-6-phosphate 1-dehydrogenase: zwf (P0Y56_13595).
Step 2: D-Glucono-1,5-lactone 6-phosphate <=> 6-Phospho-D-gluconate. D-Glucono-1,5-lactone 6-phosphate + H2O <=> 6-Phospho-D-gluconate (R02035, EC 3.1.1.31). Catalysed by 6-phosphogluconolactonase: P0Y56_06745.
Step 3: 6-Phospho-D-gluconate <=> 2-Dehydro-3-deoxy-6-phospho-D-gluconate. 6-Phospho-D-gluconate <=> 2-Dehydro-3-deoxy-6-phospho-D-gluconate + H2O (R02036, EC 4.2.1.12). Catalysed by phosphogluconate dehydratase: P0Y56_13590.
Step 4: 2-Dehydro-3-deoxy-6-phospho-D-gluconate <=> D-Glyceraldehyde 3-phosphate + Pyruvate (R05605, EC 4.1.2.14). Catalysed by 2-dehydro-3-deoxyphosphogluconate aldolase / (4S)-4-hydroxy-2-oxoglutarate aldolase: eda (P0Y56_13580).

[Assimilatory sulfate reduction, sulfate => H2S (module M00176, complete in this genome)]
Step 1: Sulfate <=> Adenylyl sulfate. ATP + Sulfate <=> Diphosphate + Adenylyl sulfate (R00529, EC 2.7.7.4). Catalysed by bifunctional enzyme CysN/CysC: cysN (P0Y56_06815); sulfate adenylyltransferase subunit 2: cysD (P0Y56_06810).
Step 2: Adenylyl sulfate <=> 3'-Phosphoadenylyl sulfate. ATP + Adenylyl sulfate <=> ADP + 3'-Phosphoadenylyl sulfate (R00509, EC 2.7.1.25). Catalysed by bifunctional enzyme CysN/CysC: cysN.
Step 3: 3'-Phosphoadenylyl sulfate <=> Sulfite. Thioredoxin + 3'-Phosphoadenylyl sulfate <=> Thioredoxin disulfide + Sulfite + Adenosine 3',5'-bisphosphate (R02021, EC 1.8.4.8). Catalysed by phosphoadenosine phosphosulfate reductase: P0Y56_06885.
Step 4: Sulfite <=> Hydrogen sulfide. Hydrogen sulfide + 3 NADP+ + 3 H2O <=> Sulfite + 3 NADPH + 3 H+ (R00858, EC 1.8.1.2). Catalysed by sulfite reductase (NADPH) flavoprotein alpha-component: P0Y56_16455; sulfite reductase (NADPH) hemoprotein beta-component: P0Y56_06875.

[Glycine cleavage system (module M00621, complete in this genome)]
Step 1: Glycine + Lipoylprotein <=> [Protein]-S8-aminomethyldihydrolipoyllysine + CO2 (R03425, EC 1.4.4.2). Catalysed by glycine cleavage system P protein (glycine dehydrogenase) subunit 1: gcvPA (P0Y56_08670); glycine cleavage system P protein (glycine dehydrogenase) subunit 2: gcvPB (P0Y56_08665).
Step 2: [Protein]-S8-aminomethyldihydrolipoyllysine + Tetrahydrofolate <=> Dihydrolipoylprotein + 5,10-Methylenetetrahydrofolate + Ammonia (R04125, EC 2.1.2.10). Catalysed by glycine cleavage system T protein (aminomethyltransferase): gcvT (P0Y56_08680).
Step 3: Dihydrolipoylprotein <=> Lipoylprotein. Dihydrolipoylprotein + NAD+ <=> Lipoylprotein + NADH + H+ (R03815, EC 1.8.1.4). Catalysed by dihydrolipoyl dehydrogenase: lpdA.
Step 4: From the substrate of step 2: Glycine + Tetrahydrofolate <=> Ammonia + 5,10-Methylenetetrahydrofolate. Glycine + Tetrahydrofolate + NAD+ <=> 5,10-Methylenetetrahydrofolate + Ammonia + CO2 + NADH + H+ (R01221, EC 1.4.1.27). Catalysed by glycine cleavage system P protein (glycine dehydrogenase) subunit 1: gcvPA; glycine cleavage system P protein (glycine dehydrogenase) subunit 2: gcvPB; dihydrolipoyl dehydrogenase: lpdA; glycine cleavage system T protein (aminomethyltransferase): gcvT; glycine cleavage system H protein: gcvH (P0Y56_08675).

[Leucine biosynthesis, 2-oxoisovalerate => 2-oxoisocaproate (module M00432, complete in this genome)]
Step 1: 3-Methyl-2-oxobutanoic acid + Acetyl-CoA <=> alpha-Isopropylmalate. alpha-Isopropylmalate + CoA <=> Acetyl-CoA + 3-Methyl-2-oxobutanoic acid + H2O (R01213, EC 2.3.3.13). Catalysed by 2-isopropylmalate synthase: leuA (P0Y56_02295).
Step 2: alpha-Isopropylmalate => (2R,3S)-3-Isopropylmalate. alpha-Isopropylmalate <=> 2-Isopropylmaleate + H2O (R03968, EC 4.2.1.33). Catalysed by 3-isopropylmalate/(R)-2-methylmalate dehydratase large subunit: leuC (P0Y56_14335); 3-isopropylmalate/(R)-2-methylmalate dehydratase small subunit: leuD (P0Y56_14310). Then: (2R,3S)-3-Isopropylmalate <=> 2-Isopropylmaleate + H2O (R04001, EC 4.2.1.33). Catalysed by 3-isopropylmalate/(R)-2-methylmalate dehydratase large subunit: leuC; 3-isopropylmalate/(R)-2-methylmalate dehydratase small subunit: leuD.
Step 3: (2R,3S)-3-Isopropylmalate <=> 4-Methyl-2-oxopentanoate. (2R,3S)-3-Isopropylmalate + NAD+ <=> (2S)-2-Isopropyl-3-oxosuccinate + NADH + H+ (R04426, EC 1.1.1.85). Catalysed by 3-isopropylmalate dehydrogenase: leuB (P0Y56_03970). Then: 4-Methyl-2-oxopentanoate + CO2 <=> (2S)-2-Isopropyl-3-oxosuccinate (R01652). Non-enzymatic.

[Fatty acid biosynthesis, initiation (module M00082, complete in this genome)]
Step 1: Acetyl-CoA <=> Malonyl-CoA. ATP + Acetyl-CoA + HCO3- <=> ADP + Orthophosphate + Malonyl-CoA (R00742, EC 6.4.1.2). Catalysed by acetyl-CoA carboxylase, biotin carboxylase subunit: accC (P0Y56_17140); acetyl-CoA carboxylase carboxyl transferase subunit alpha: P0Y56_00660; acetyl-CoA carboxylase carboxyl transferase subunit beta: accD (P0Y56_03245); acetyl-CoA carboxylase biotin carboxyl carrier protein: P0Y56_06850, accB (P0Y56_17145).
Step 2: Malonyl-CoA <=> Malonyl-[acyl-carrier protein]. Malonyl-CoA + Acyl-carrier protein <=> CoA + Malonyl-[acyl-carrier protein] (R01626, EC 2.3.1.39). Catalysed by [acyl-carrier-protein] S-malonyltransferase: fabD (P0Y56_02970).
Step 3: From the substrate of step 1: Acetyl-CoA <=> Acetyl-[acyl-carrier protein]. Reaction R01624. No gene is listed for this step.
Step 4: Acetyl-[acyl-carrier protein] + Malonyl-[acyl-carrier protein] <=> Acetoacetyl-[acp]. Reaction R04355 (fabF), as in step 1 of module M00083.
* Alternative to steps 3-4: Acetyl-CoA + Malonyl-[acyl-carrier protein] <=> Acetoacetyl-[acp]. Acetyl-CoA + Malonyl-[acyl-carrier protein] <=> Acetoacetyl-[acp] + CoA + CO2 (R10707, EC 2.3.1.180). Catalysed by 3-oxoacyl-[acyl-carrier-protein] synthase III: P0Y56_04615.

[Lipoic acid biosynthesis, plants and bacteria, octanoyl-ACP => dihydrolipoyl-E2/H (module M00881, complete in this genome)]
Step 1: Octanoyl-[acp] <=> [Lipoyl-carrier protein E2]-N6-octanoyl-L-lysine. Octanoyl-[acp] + Lipoyl-carrier protein E2 <=> [Lipoyl-carrier protein E2]-N6-octanoyl-L-lysine + Acyl-carrier protein (R12427, EC 2.3.1.181). Catalysed by lipoyl(octanoyl) transferase: lipB (P0Y56_07545).
Step 2: [Lipoyl-carrier protein E2]-N6-octanoyl-L-lysine <=> Enzyme N6-(dihydrolipoyl)lysine. [Lipoyl-carrier protein E2]-N6-octanoyl-L-lysine + [Fe-S] cluster scaffold protein carrying a [4Fe-4S]2+ cluster + 2 S-Adenosyl-L-methionine + 2 Reduced [2Fe-2S] ferredoxin + 8 H+ <=> Enzyme N6-(dihydrolipoyl)lysine + [Fe-S] cluster scaffold protein + 2 Hydrogen sulfide + 4 Fe2+ + 2 L-Methionine + 2 5'-Deoxyadenosine + 2 Oxidized [2Fe-2S] ferredoxin (R12423, EC 2.8.1.8). Catalysed by lipoyl synthase: lipA (P0Y56_01485).
Step 3: From the substrate of step 1: Octanoyl-[acp] <=> [Glycine cleavage system H]-N6-octanoyl-L-lysine. Octanoyl-[acp] + Glycine cleavage system H <=> [Glycine cleavage system H]-N6-octanoyl-L-lysine + Acyl-carrier protein (R12428, EC 2.3.1.181). Catalysed by lipoyl(octanoyl) transferase: lipB.
Step 4: [Glycine cleavage system H]-N6-octanoyl-L-lysine <=> Dihydrolipoylprotein. [Glycine cleavage system H]-N6-octanoyl-L-lysine + [Fe-S] cluster scaffold protein carrying a [4Fe-4S]2+ cluster + 2 S-Adenosyl-L-methionine + 2 Reduced [2Fe-2S] ferredoxin + 8 H+ <=> Dihydrolipoylprotein + [Fe-S] cluster scaffold protein + 2 Hydrogen sulfide + 4 Fe2+ + 2 L-Methionine + 2 5'-Deoxyadenosine + 2 Oxidized [2Fe-2S] ferredoxin (R12424, EC 2.8.1.8). Catalysed by lipoyl synthase: lipA.

[Zeaxanthin biosynthesis, lycopene => beta-carotene => zeaxanthin (module M01045, complete in this genome)]
Step 1: Lycopene <=> gamma-Carotene (R05341, EC 5.5.1.19). Catalysed by lycopene beta-cyclase: crtY (P0Y56_06695).
Step 2: gamma-Carotene <=> beta-Carotene (R03824, EC 5.5.1.19). Catalysed by lycopene beta-cyclase: crtY.
Step 3: beta-Carotene => beta-Cryptoxanthin. beta-Carotene + 2 Reduced ferredoxin + H+ + Oxygen <=> beta-Cryptoxanthin + 2 Oxidized ferredoxin + H2O (R07558, EC 1.14.15.24). Catalysed by beta-carotene 3-hydroxylase: P0Y56_14355.
